cob(II)yrinate a,c-diamide biosynthesis I (early cobalt insertion) in an organism or community that the file does not name
Subsystem of ccme_p (ZOROLOLO/Chroococcidiopsis_GEM), a genome-scale metabolic model of an organism or community that the file does not name. It holds 8 reactions and 6 genes.

1. S-Adenosyl-L-methionine:uroporphyrin-III C-methyltransferase (rxn02287_c0), EC 2.1.1.107
   2 S-Adenosyl-L-methionine + UroporphyrinogenIII <=> H+ + 2 S-Adenosyl-homocysteine + Precorrin 2  (cytosol)
   Genes: NZ_CP083761_1_2484 or NZ_CP083761_1_327

2. precorrin-3B C17-methyltransferase (rxn04047_c0), EC 2.1.1.272
   S-Adenosyl-L-methionine + Cobalt-precorrin 3 <=> S-Adenosyl-homocysteine + Cobalt-precorrin 4  (cytosol)

3. S-adenosyl-L-methionine:uroporphyrinogen-III C-methyltransferase (rxn05005_c0), EC 2.1.1.107
   S-Adenosyl-L-methionine + UroporphyrinogenIII <=> H+ + S-Adenosyl-homocysteine + Precorrin 1  (cytosol)
   Genes: NZ_CP083761_1_2484 or NZ_CP083761_1_327

4. S-adenosyl-L-methionine:precorrin-1 C-methyltransferase (rxn05006_c0), EC 2.1.1.107
   S-Adenosyl-L-methionine + Precorrin 1 <=> S-Adenosyl-homocysteine + Precorrin 2  (cytosol)
   Genes: NZ_CP083761_1_2484 or NZ_CP083761_1_327

5. S-adenosyl-L-methionine:cobalt-precorrin-5B (C1)-methyltransferase (rxn07587_c0), EC 2.1.1.195
   S-Adenosyl-L-methionine + Cobalt-precorrin 5B <=> S-Adenosyl-homocysteine + Cobalt-precorrin 6  (cytosol)
   Genes: NZ_CP083761_1_559

6. Cobaltochelatase (rxn04045_c0), EC 4.99.1.3
   Precorrin 2 + Co2+ => 3 H+ + Cobalt-precorrin 2  (cytosol)
   Genes: NZ_CP083761_1_3868

7. cobyrinate:L-glutamine amido-ligase (ADP-forming) (rxn06979_c0), EC 6.3.5.11
   2 H2O + 2 ATP + 2 L-Glutamine + Cobyrinate => 2 Phosphate + 2 H+ + 2 ADP + 2 L-Glutamate + Cob(II)yrinate diamide  (cytosol)
   Genes: NZ_CP083761_1_1247

8. S-adenosyl-L-methionine:precorrin-7 C15-methyltransferase (C-12-decarboxylating) (rxn07589_c0), EC 2.1.1.196
   S-Adenosyl-L-methionine + Cobalt-precorrin 7 => H+ + S-Adenosyl-homocysteine + Cobalt-precorrin 8  (cytosol)
   Genes: NZ_CP083761_1_3750